Citric acid cycle in Escherichia coli P0302308 4
Subsystem of AGORA2 Escherichia coli P0302308 4, a genome-scale metabolic model of Escherichia coli P0302308 4, version 2.01. It holds 25 reactions and 32 genes.

1. aconitase (half-reaction A, Citrate hydro-lyase) (ACONTa), EC 4.2.1.3
   Citrate <=> cis-Aconitate + Water  (cytosol)
   Genes: ECP03023084_RS23615 or (ECP03023084_RS15025 and ECP03023084_RS15025)

2. aconitase (half-reaction B, Isocitrate hydro-lyase) (ACONTb), EC 4.2.1.3
   cis-Aconitate + Water <=> Isocitrate  (cytosol)
   Genes: ECP03023084_RS23615 or (ECP03023084_RS15025 and ECP03023084_RS15025)

3. isocitrate dehydrogenase NAD irreversible (ICDHxi)
   Isocitrate + Nicotinamide adenine dinucleotide => 2-Oxoglutarate + Carbon dioxide + Nicotinamide adenine dinucleotide - reduced  (cytosol)

4. 2-oxoglutarate dehydrogenase (r0163c), EC 1.2.4.2
   2-Oxoglutarate + proton + Thiamine diphosphate => 3-Carboxy-1-hydroxypropyl-ThPP + Carbon dioxide  (cytosol)
   Genes: 1116156.3.1269_11.peg or 1116156.3.1270_12.peg or 1116156.3.670_13.peg

5. 3-Carboxy-1-hydroxypropyl-ThPP:lipoamide (3CARLPDH), EC 1.2.4.2
   3-Carboxy-1-hydroxypropyl-ThPP + lipoamide <=> S-Succinyldihydrolipoamide + Thiamine diphosphate  (cytosol)
   Genes: 1116156.3.1269_11.peg or 1116156.3.1270_12.peg or 1116156.3.670_13.peg

6. Isocitrate Dehydrogenase (NADP) (ICDHy), EC 1.1.1.42
   Isocitrate + Nicotinamide adenine dinucleotide phosphate => 2-Oxoglutarate + Carbon dioxide + Nicotinamide adenine dinucleotide phosphate - reduced  (cytosol)
   Genes: 1116156.3.1765_7.peg

7. Isocitrate lyase (ICL), EC 4.1.3.1
   Isocitrate => glyoxylate + Succinate  (cytosol)
   Genes: 1116156.3.4635_41.peg

8. succinate dehydrogenase (SUCD1i)
   Flavin adenine dinucleotide oxidized + Succinate => Flavin adenine dinucleotide reduced + Fumarate  (cytosol)

9. fumarate reductase (FRD2), EC 1.3.99.1
   Fumarate + Menaquinol 8 => Menaquinone 8 + Succinate  (cytosol)
   Genes: 1116156.3.4783_26.peg or 1116156.3.4784_24.peg

10. Malate dehydrogenase (menaquinone 8 as acceptor) (MDH3), EC 1.1.5.4
   L-malate + Menaquinone 8 => Menaquinol 8 + Oxaloacetate  (cytosol)
   Genes: 1116156.3.2811_40.peg

11. Malate Dehydrogenase (MDH), EC 1.1.1.299, 1.1.1.37
   L-malate + Nicotinamide adenine dinucleotide <=> proton + Nicotinamide adenine dinucleotide - reduced + Oxaloacetate  (cytosol)
   Genes: 1116156.3.1368_38.peg or 1116156.3.3908_38.peg

12. Oxaloacetate synthase, reversible (OAASr), EC 2.3.3.1, 2.3.3.3, 4.1.3.7
   Citrate + Coenzyme A + proton <=> Acetyl-CoA + Water + Oxaloacetate  (cytosol)
   Genes: 1116156.3.1262.peg

13. phosphoenolpyruvate carboxykinase (PPCK), EC 4.1.1.49
   ATP + Oxaloacetate => ADP + Carbon dioxide + Phosphoenolpyruvate  (cytosol)

14. succinate dehydrogenase (irreversible) (menaquinone8) (SUCDimq)
   Menaquinone 8 + Succinate => Fumarate + Menaquinol 8  (cytosol)
   Genes: 1116156.3.1265_29.peg or 1116156.3.1266_33.peg

15. fumarate reductase (FRD3), EC 1.3.99.1
   2-Demethylmenaquinol 8 + Fumarate => 2-Demethylmenaquinone 8 + Succinate  (cytosol)
   Genes: 1116156.3.4783_26.peg or 1116156.3.4784_24.peg

16. succinate dehydrogenase (irreversible) (SUCDi), EC 1.3.5.2
   Ubiquinone-8 + Succinate => Fumarate + Ubiquinol-8  (cytosol)
   Genes: 1116156.3.1265_29.peg or 1116156.3.1266_33.peg

17. fumarate reductase (FRD7), EC 1.3.99.1
   Fumarate + Ubiquinol-8 => Ubiquinone-8 + Succinate  (cytosol)

18. succinyl-CoA synthetase (ADP-forming) (SUCOAS), EC 6.2.1.5
   ATP + Coenzyme A + Succinate <=> ADP + hydrogenphosphate + Succinyl-CoA  (cytosol)
   Genes: 1116156.3.1271_21.peg or 1116156.3.1272_20.peg

19. succinyl-CoA:enzyme N6-(dihydrolipoyl)lysine S-succinyltransferase, irreversible (r0556ci)
   dihydrolipoamide + Succinyl-CoA => S-Succinyldihydrolipoamide + Coenzyme A  (cytosol)
   Genes: 1116156.3.1269_11.peg or 1116156.3.1270_12.peg or 1116156.3.670_13.peg

20. Fumarase (FUM), EC 4.2.1.2
   Fumarate + Water <=> L-malate  (cytosol)
   Genes: 1116156.3.2192_36.peg or 1116156.3.2193_34.peg or 1116156.3.4751_35.peg or 1116156.3.4769_36.peg

21. (S)-Malate:FAD oxidoreductase, irreversible (MALFADOi)
   Flavin adenine dinucleotide oxidized + L-malate => Flavin adenine dinucleotide reduced + Oxaloacetate  (cytosol)
   Genes: ECP03023084_RS10690

22. Malate dehydrogenase (ubiquinone 8 as acceptor) (MDH2), EC 1.1.5.4
   L-malate + Ubiquinone-8 => Oxaloacetate + Ubiquinol-8  (cytosol)
   Genes: 1116156.3.2811_40.peg

23. malic enzyme (NAD) (ME1), EC 1.1.1.38
   L-malate + Nicotinamide adenine dinucleotide => Carbon dioxide + Nicotinamide adenine dinucleotide - reduced + Pyruvate  (cytosol)
   Genes: ECP03023084_RS14170

24. Citrate Lyase (CITL), EC 4.1.3.6
   Citrate => Acetate + Oxaloacetate  (cytosol)
   Genes: ECP03023084_RS18505 or ECP03023084_RS18510 or ECP03023084_RS18500

25. succinate dehyrdogenase (SUCD4), EC 1.3.99.1
   Flavin adenine dinucleotide reduced + Ubiquinone-8 <=> Flavin adenine dinucleotide oxidized + Ubiquinol-8  (cytosol)
   Genes: ((ECP03023084_RS01405 or ECP03023084_RS18015) and (ECP03023084_RS01410 or ECP03023084_RS18010)) or ECP03023084_RS0124945 or ECP03023084_RS18020